One subsystem of SRR9275246.asm1 (Gibbons-Lab/2021_microbiome_course_data), a genome-scale metabolic model of an organism or community that the file does not name: 4 reactions and 4 genes.
The model file names no subsystems; reactions are grouped by the subsystem or pathway that their identifiers have in BiGG, VMH, KEGG or MetaCyc, so a group may be only a fragment of its pathway.

1. 2-dehydro-3-deoxy-phosphogluconate aldolase, EC 4.1.3.16, 4.1.3.42
   4 Hydroxy 2 oxoglutarate <=> Glyoxylate + Pyruvate  (cytosol)

2. Glyoxylate oxidase
   Glyoxylate + H2O + Nicotinamide adenine dinucleotide => 2 H+ + Nicotinamide adenine dinucleotide - reduced + Oxalate  (cytosol)
   Genes: k141_24_18 or k141_30_156

3. Serine-glyoxilate aminotransferase, EC 2.6.1.45
   Glyoxylate + L-Serine <=> Glycine + Hydroxypyruvate  (cytosol)

4. (3R)-3-Hydroxybutanoyl-CoA hydro-lyase, EC 4.2.1.55
   (R)-3-Hydroxybutyryl-CoA <=> Crotonoyl-CoA + H2O  (cytosol)
   Genes: k141_29_54 or k141_29_55

Genes: k141_24_18, k141_30_156, k141_29_54, k141_29_55

Subsystem: Glyoxylate and dicarboxylate metabolism